fwgem Ectocarpus sp6 SP: diphthamide biosynthesis I (archaea)
Organism: Ectocarpus
3 reactions and 6 genes.

1. RXN-11371
   S-adenosyl-L-methionine + an L-histidine-[translation elongation factor 2] → a 2-[(3S)-3-amino-3-carboxypropyl]-L-histidine-[translation elongation factor 2] + S-methyl-5'-thioadenosine + H+  (cytosol)
   Genes: (Ecto_sp6_S_contig68_15703_1) or (Ecto_sp6_S_contig72_16378_1) or (Ecto_sp6_S_contig108_1126_1) or (Ecto_sp6_S_contig9_18250_1)

2. diphthine synthase (RXN-14326)
   3 S-adenosyl-L-methionine + a 2-[(3S)-3-amino-3-carboxypropyl]-L-histidine-[translation elongation factor 2] → a diphthine-[translation elongation factor 2] + 3 S-adenosyl-L-homocysteine + 3 H+  (cytosol)
   Genes: Ecto_sp6_S_contig125_2424_1

3. diphthamide synthase (DIPHTINE--AMMONIA-LIGASE-RXN)
   a diphthine-[translation elongation factor 2] + ammonium + ATP → H+ + a diphthamide-[translation elongation factor 2] + AMP + diphosphate  (cytosol)
   Genes: Ecto_sp6_S_contig75_16571_1

Genes: Ecto_sp6_S_contig75_16571_1, Ecto_sp6_S_contig68_15703_1, Ecto_sp6_S_contig72_16378_1, Ecto_sp6_S_contig108_1126_1, Ecto_sp6_S_contig9_18250_1, Ecto_sp6_S_contig125_2424_1